One subsystem of AGORA2 Ewingella americana ATCC 33852, a genome-scale metabolic model of Ewingella americana ATCC 33852, version 2.01: 23 reactions and 22 genes.

1. Carbamoyl-Phosphate Synthase (Glutamine-Hydrolysing), EC 6.3.5.5
   2 ATP + L-glutamine + Water + Bicarbonate → 2 ADP + Carbamoyl phosphate + L-glutamate + 2 proton + hydrogenphosphate  (cytosol)
   Genes: GEAM_RS01145 and GEAM_RS01150

2. aspartate carbamoyltransferase, EC 2.1.3.2
   L-aspartate + Carbamoyl phosphate → N-Carbamoyl-L-aspartate + proton + hydrogenphosphate  (cytosol)
   Genes: (GEAM_RS00655 or GEAM_RS06150) or GEAM_RS00650

3. Dihydroorotase, EC 3.5.2.3
   (S)-dihydroorotate + Water ⇌ N-Carbamoyl-L-aspartate + proton  (cytosol)
   Genes: GEAM_RS11075

4. CTP Synthase (Glutamine), EC 6.3.4.2
   ATP + L-glutamine + Water + UTP → ADP + CTP + L-glutamate + 2 proton + hydrogenphosphate  (cytosol)
   Genes: GEAM_RS02575 or GEAM_RS01775 or GEAM_RS00105

5. dihydoorotic acid dehydrogenase (quinone8), EC 1.3.5.2
   (S)-dihydroorotate + Ubiquinone-8 → Orotate + Ubiquinol-8  (cytosol)
   Genes: GEAM_RS05305

6. Orotidine-5-phosphate pyrophosphate phosphoribosyltransferase, EC 2.4.2.10
   Orotate + 5-Phospho-alpha-D-ribose 1-diphosphate → Orotidine 5-phosphate + Diphosphate  (cytosol)
   Genes: GEAM_RS18550

7. Orotidine-5-Phosphate Decarboxylase, EC 4.1.1.23
   proton + Orotidine 5-phosphate → Carbon dioxide + UMP  (cytosol)
   Genes: GEAM_RS09670

8. dihydroorotic acid (menaquinone-8), EC 1.3.5.2
   (S)-dihydroorotate + Menaquinone 8 → Menaquinol 8 + Orotate  (cytosol)
   Genes: GEAM_RS05305

9. Uridine Kinase (ATP:Uridine), EC 2.7.1.213, 2.7.1.48
   ATP + Uridine → ADP + proton + UMP  (cytosol)
   Genes: GEAM_RS06845

10. cytidine kinase (dCTP:Cytidine), EC 2.7.1.48
   Cytidine + dCTP → CMP + dCDP + proton  (cytosol)
   Genes: GEAM_RS06845

11. cytidine kinase (dUTP:Cytidine), EC 2.7.1.48
   Cytidine + dUTP → CMP + dUDP + proton  (cytosol)
   Genes: GEAM_RS06845

12. cytidine kinase (dATP:Cytidine), EC 2.7.1.48
   Cytidine + dATP → CMP + dADP + proton  (cytosol)
   Genes: GEAM_RS06845

13. cytidine kinase (dGTP:Cytidine), EC 2.7.1.48
   Cytidine + dGTP → CMP + dGDP + proton  (cytosol)
   Genes: GEAM_RS06845

14. cytidine kinase (dTTP:Cytidine), EC 2.7.1.48
   Cytidine + dTTP → CMP + dTDP + proton  (cytosol)
   Genes: GEAM_RS06845

15. uridine kinase (GTP:Uridine), EC 2.7.1.48
   GTP + Uridine → GDP + proton + UMP  (cytosol)
   Genes: GEAM_RS06845

16. uridine kinase (ITP:Uridine), EC 2.7.1.48
   ITP(3-) + Uridine → proton + IDP(3-) + UMP  (cytosol)
   Genes: GEAM_RS06845

17. uridine kinase (UTP:Uridine), EC 2.7.1.48
   Uridine + UTP → proton + UDP + UMP  (cytosol)
   Genes: GEAM_RS06845

18. uridine kinase (dCTP:Uridine), EC 2.7.1.48
   dCTP + Uridine → dCDP + proton + UMP  (cytosol)
   Genes: GEAM_RS06845

19. uridine kinase (dUTP:Uridine), EC 2.7.1.48
   dUTP + Uridine → dUDP + proton + UMP  (cytosol)
   Genes: GEAM_RS06845

20. uridine kinase (dATP:Uridine), EC 2.7.1.48
   dATP + Uridine → dADP + proton + UMP  (cytosol)
   Genes: GEAM_RS06845

21. uridine kinase (dGTP:Uridine), EC 2.7.1.48
   dGTP + Uridine → dGDP + proton + UMP  (cytosol)
   Genes: GEAM_RS06845

22. uridine kinase (dTTP:Uridine), EC 2.7.1.48
   dTTP + Uridine → dTDP + proton + UMP  (cytosol)
   Genes: GEAM_RS06845

23. yUMP synthetase, EC 4.2.1.70
   alpha-D-Ribose 5-phosphate + uracil ⇌ Water + Pseudouridine 5-phosphate  (cytosol)
   Genes: (GEAM_RS20205 and GEAM_RS12160) or (GEAM_RS11720 and GEAM_RS10845 and (GEAM_RS01210 or GEAM_RS11380) and GEAM_RS02330 and GEAM_RS09765 and GEAM_RS11060)

Genes: GEAM_RS00655, GEAM_RS06150, GEAM_RS00650, GEAM_RS01145, GEAM_RS01150, GEAM_RS02575, GEAM_RS01775, GEAM_RS00105, GEAM_RS05305, GEAM_RS11075, GEAM_RS09670, GEAM_RS18550, GEAM_RS06845, GEAM_RS20205, GEAM_RS12160, GEAM_RS11720, GEAM_RS10845, GEAM_RS01210, GEAM_RS11380, GEAM_RS02330, GEAM_RS09765, GEAM_RS11060

Subsystem: Pyrimidine synthesis